A KEGG organism pathway
Organism: Brevibacillus sp. WF146 (Prokaryotes > Bacteria > Bacilli > Brevibacillus)
Projected from a reference pathway through KEGG orthologs, so not all of it need apply to this organism.
Only part of this genome's gene assignments is listed here.

## Reactions
- 4-Hydroxy-2-oxopentanoate => Pyruvate + Acetaldehyde. Acetaldehyde + Pyruvate <=> 4-Hydroxy-2-oxopentanoate (R00750, EC 4.1.3.39). Catalysed by 4-hydroxy 2-oxovalerate aldolase: dmpG (A6764_09265).

This pathway is Dioxin degradation - Brevibacillus sp. WF146.
KEGG pathway brew00621
Class: Metabolism > Xenobiotics biodegradation and metabolism

Dioxins and dioxin-like compounds, including PCDDs, PCDFs and PCBs, are persistent organic pollutants (POPs) that are resistant to environmental degradation. However, POPs can be degraded by certain microorganisms with acquisition of a novel set of enzymes, such as biphenyl degradation by Paraburkholderia xenovorans LB400 involving four novel enzymes encoded in operon-like structures. DDT, another POP, and carbazol are also known to be degraded in similar pathways.
